Organism: Saccharomyces cerevisiae S288C
Source: YMDB

## Proteins
Probable 1-acyl-sn-glycerol-3-phosphate acyltransferase (SLC1, YDL052C, P33333); Glycerol-3-phosphate O-acyltransferase 1 (GPT1, YBL011W, P32784); Glycerol-3-phosphate O-acyltransferase 2 (GPT2, YKR067W, P36148); Lysophospholipid acyltransferase (ALE1, YOR175C, Q08548); CDP-diacylglycerol--glycerol-3-phosphate 3-phosphatidyltransferase (PGS1, YCL004W, P25578); Phosphatidate cytidylyltransferase (CDS1, YBR029C, P38221); Cardiolipin synthase (CRD1, YDL142C, Q07560); Lipase 5 (TGL5, YOR081C, Q12043); Lipase 4 (TGL4, YKR089C, P36165); Phosphatidylglycerophosphatase GEP4, mitochondrial (GEP4, YHR100C, P38812); Taz1p (N1NWI7); Cld1p (N1P9W4); Mitochondrial distribution and morphology protein 35 (MDM35, YKL053C-A, O60200); Mitochondrial distribution and morphology protein 10 (MDM10, YAL010C, P18409); Maintenance of mitochondrial morphology protein 1 (MMM1, YLL006W, P41800); Mitochondrial distribution and morphology protein 34 (MDM34, YGL219C, P53083); Phosphatidate cytidylyltransferase, mitochondrial (TAM41, YGR046W, P53230); Protein UPS1, mitochondrial (UPS1, YLR193C, Q05776); Lysophosphatidic acid:oleoyl-CoA acyltransferase 1 (LOA1, YPR139C, Q06508); Mitochondrial distribution and morphology protein 12 (MDM12, YOL009C, Q92328)

## Metabolites
Coenzyme A; Glycerol 3-phosphate; Pyrophosphate; LPA(16:0/0:0); Cytidine triphosphate; Palmityl-CoA; Dihydroxyacetone phosphate; Cytidine monophosphate; NADPH; NADP; hexadec-2-enoyl-CoA; palmitoyl-CoA; hydron; water; phosphate; PA(16:0/16:1(9Z)); CL(15:1(11Z)/16:1(11Z)/16:1(11Z)/25:1(11Z)); 1-MLCL(0:0/16:0/16:0/16:0); 2-MLCL(16:0/16:0/16:0/0:0); CDP-DG(15:1(11Z)/16:1(11Z)); CDP-DG(16:1(11Z)/25:1(11Z)); PA(15:1(11Z)/16:1(11Z)); PGP(15:1(11Z)/16:1(11Z)); PG(15:1(11Z)/16:1(11Z)); Glycerone phosphate

## Reactions of these enzymes among the pathway's metabolites
1. PA(15:1(11Z)/16:1(11Z)) + Hydrogen Ion + Cytidine triphosphate => Pyrophosphate + CDP-DG(15:1(11Z)/16:1(11Z)); enzyme: Phosphatidate cytidylyltransferase (CDS1), Phosphatidate cytidylyltransferase, mitochondrial (TAM41)
2. CDP-DG(15:1(11Z)/16:1(11Z)) + Glycerol 3-phosphate => PGP(15:1(11Z)/16:1(11Z)) + Hydrogen Ion + Cytidine monophosphate; enzyme: CDP-diacylglycerol--glycerol-3-phosphate 3-phosphatidyltransferase (PGS1)
3. PGP(15:1(11Z)/16:1(11Z)) + Water => Phosphate + PG(15:1(11Z)/16:1(11Z)); enzyme: Phosphatidylglycerophosphatase GEP4, mitochondrial (GEP4)
4. PG(15:1(11Z)/16:1(11Z)) + CDP-DG(16:1(11Z)/25:1(11Z)) => Cytidine monophosphate + Hydrogen Ion + CL(15:1(11Z)/16:1(11Z)/16:1(11Z)/25:1(11Z)); enzyme: Cardiolipin synthase (CRD1)
5. CL(15:1(11Z)/16:1(11Z)/16:1(11Z)/25:1(11Z)) => 1-MLCL(0:0/16:0/16:0/16:0); enzyme: Cld1p (N1P9W4)
6. 2-MLCL(16:0/16:0/16:0/0:0) => CL(15:1(11Z)/16:1(11Z)/16:1(11Z)/25:1(11Z)); enzyme: Taz1p (N1NWI7)

Pathway: Cardiolipin Biosynthesis CL(15:1(11Z)/16:1(11Z)/16:1(11Z)/25:1(11Z)) (PW012049)